One subsystem of AGORA2 Salmonella enterica subsp enterica serovar Agona str 19 F 03, a genome-scale metabolic model of Salmonella enterica subsp enterica serovar Agona str 19 F 03, version 2.01: 36 reactions and 30 genes.

1. Cobinamide adenyltransferase, EC 2.5.1.17
   ATP + Cobinamide + H+ ⇌ Adenosyl cobinamide + triphosphate(5-)  (cytosol)
   Genes: SA19_RS17420

2. Adenosyl cobinamide kinase, EC 2.7.1.156
   Adenosyl cobinamide + ATP → Adenosyl cobinamide phosphate + ADP + H+  (cytosol)
   Genes: SA19_RS20455 or (WP_000951827.1 or SA19_RS07655)

3. Adenosyl cobinamide phosphate guanyltransferase, EC 2.7.1.156
   Adenosyl cobinamide phosphate + GTP + H+ → Adenosine-GDP-cobinamide + Diphosphate  (cytosol)
   Genes: 1265668.3.3008_35.peg

4. Adenosylcobalamin 5-phosphate synthase, EC 3.1.3.73
   Adenosine-GDP-cobinamide + N1-(alpha-D-ribosyl)-5,6-dimethylbenzimidazole → Adenosylcobalamin + GMP + H+  (cytosol)
   Genes: 1265668.3.3009_37.peg

5. Adenosyl cobinamide kinase (GTP), EC 2.7.1.156
   Adenosyl cobinamide + GTP → Adenosyl cobinamide phosphate + GDP + H+  (cytosol)
   Genes: SA19_RS20455 or (SA19_RS07655 or WP_000951827.1)

6. NADH cobIIalamin oxidoreductase, EC 1.16.1.4
   2 Cob(I)alamin + H+ + NAD+ ⇌ 2 Cob(II)alamin + NADH  (cytosol)
   Genes: SA19_RS20280

7. precorrin-3B C17-methyltransferase, EC 2.1.1.131
   S-Adenosyl-L-methionine + cobalt-precorrin 3 → S-Adenosyl-L-homocysteine + cobalt-precorrin 4  (cytosol)
   Genes: 1265668.3.2998_9.peg or 1265668.3.2999_9.peg

8. S adenosyl L methionine precorrin 1 C methyltransferase
   S-Adenosyl-L-methionine + Precorrin 1 ⇌ S-Adenosyl-L-homocysteine + dihydrosirohydrochlorin  (cytosol)
   Genes: SA19_RS10990

9. S adenosyl L methionine uroporphyrinogen III C methyltransferase
   S-Adenosyl-L-methionine + Uroporphyrinogen III ⇌ S-Adenosyl-L-homocysteine + H+ + Precorrin 1  (cytosol)
   Genes: SA19_RS10990

10. precorrin-2 C20-methyltransferase, EC 2.1.1.130
   S-Adenosyl-L-methionine + dihydrosirohydrochlorin → S-Adenosyl-L-homocysteine + H+ + Precorrin 3 A  (cytosol)
   Genes: 1265668.3.3002.peg

11. sirohydrochlorin dehydrogenase (NAD), EC 1.3.1.76, 2.1.1.107
   dihydrosirohydrochlorin + NAD+ → H+ + NADH + sirohydrochlorin  (cytosol)
   Genes: 1265668.3.921_1.peg or 1265668.3.921_1.peg

12. sirohydrochlorin cobaltochelatase, irreversible, EC 4.99.1.3
   Co2+ + sirohydrochlorin → cobalt-precorrin 2 + H+  (cytosol)
   Genes: 1265668.3.3001_3.peg

13. sirohydrochlorin ferrochelatase, EC 2.1.1.107, 1.3.1.76, 4.99.1.4
   Fe2+ + sirohydrochlorin → 3 H+ + Siroheme  (cytosol)
   Genes: SA19_RS10990 or SA19_RS20420

14. precorrin-4 C11-methyltransferase, EC 2.1.1.133
   S-Adenosyl-L-methionine + cobalt-precorrin 4 → S-Adenosyl-L-homocysteine + cobalt-precorrin 5 + H+  (cytosol)

15. precorrin-5 C1-methyltransferase, EC 2.1.1.-
   S-Adenosyl-L-methionine + cobalt-precorrin 5 + H2O → Acetaldehyde + S-Adenosyl-L-homocysteine + cobalt-precorrin 6 + H+  (cytosol)

16. precorrin-6A reductase, EC 1.3.1.54
   cobalt-precorrin 6 + H+ + NADPH → cobalt-dihydro-precorrin 6 + NADP+  (cytosol)
   Genes: 1265668.3.3000_15.peg

17. precorrin-6Y C5,15-methyltransferase (decarboxylating), EC 2.1.1.132
   2 S-Adenosyl-L-methionine + cobalt-dihydro-precorrin 6 → 2 S-Adenosyl-L-homocysteine + CO2 + cobalt-precorrin 8 + H+  (cytosol)
   Genes: 1265668.3.2995.peg

18. precorrin-8X methylmutase, EC 5.4.1.2
   cobalt-precorrin 8 ⇌ Cobyrinate  (cytosol)
   Genes: 1265668.3.2993_24.peg

19. Cob(II)yrinate a,c-diamide synthase (glutamine-hydrolysing), EC 6.3.1.-
   2 ATP + Cobyrinate + 2 L-glutamine + H2O → 2 ADP + Cob(II)yrinate a,c diamide + 2 L-glutamate + H+ + Diphosphate  (cytosol)
   Genes: 1265668.3.2991_27.peg

20. cob(II)yrinic acid a,c-diamide reductase, EC 1.16.8.1
   2 Cob(II)yrinate a,c diamide + NADH → 2 Cob(I)yrinate a,c diamide + H+ + NAD+  (cytosol)

21. cob(I)yrinic acid a,c-diamide adenosyltransferase, EC 2.5.1.17
   ATP + Cob(I)yrinate a,c diamide + H+ → Adenosyl cobyrinate diamide + triphosphate(5-)  (cytosol)
   Genes: 1265668.3.2346_31.peg or 1265668.3.2976_31.peg

22. adenosylcobyric acid synthase (glutamine-hydrolysing), EC 6.3.5.10
   Adenosyl cobyrinate diamide + 4 ATP + 4 L-glutamine + 4 H2O → adenosyl-cobyric acid + 4 ADP + 4 L-glutamate + 4 H+ + 4 phosphate  (cytosol)
   Genes: 1265668.3.3007.peg

23. adenosylcobinamide-phosphate synthase, EC 6.3.1.10
   adenosyl-cobyric acid + 1-Aminopropan-2-ol + ATP → Adenosyl cobinamide + ADP + H+ + phosphate  (cytosol)
   Genes: 1265668.3.2738.peg

24. adenosylcobinamide-phosphate synthase, EC 6.3.1.10
   adenosyl-cobyric acid + D-1-Aminopropan-2-ol O-phosphate + ATP → Adenosyl cobinamide phosphate + ADP + H+ + phosphate  (cytosol)
   Genes: 1265668.3.2992.peg

25. Precorrin-5 C1-methyltransferase, step 2
   S-Adenosyl-L-methionine + Cobalt-precorrin-5b → S-Adenosyl-L-homocysteine + cobalt-precorrin 6  (cytosol)
   Genes: 1265668.3.2994_13.peg

26. Oxygen Independent coproporphyrinogen-III oxidase, EC 1.3.99.22
   2 S-Adenosyl-L-methionine + Coproporphyrinogen III → 2 CO2 + 2 5-Deoxyadenosine + 2 L-methionine + Protoporphyrinogen IX  (cytosol)
   Genes: SA19_RS12455

27. protoporphyrinogen oxidase (anaerobic), EC 1.3.3.4
   3 Fumarate + Protoporphyrinogen IX → Protoporphyrin + 3 Succinate  (cytosol)
   Genes: SA19_RS24400

28. L threonine kinase, EC 2.7.1.177
   ATP + L-threonine → ADP + H+ + L-Threonine O-3-phosphate  (cytosol)

29. threonine-phosphate decarboxylase, EC 4.1.1.81
   H+ + L-Threonine O-3-phosphate → D-1-Aminopropan-2-ol O-phosphate + CO2  (cytosol)
   Genes: 1265668.3.1782.peg

30. precorrin-3B C17-methyltransferase, EC 2.1.1.131
   S-Adenosyl-L-methionine + Precorrin 3B → S-Adenosyl-L-homocysteine + 3 H+ + Precorrin 4  (cytosol)
   Genes: 1265668.3.2998_9.peg or 1265668.3.2999_9.peg

31. precorrin-4 C11-methyltransferase, EC 2.1.1.133
   S-Adenosyl-L-methionine + Precorrin 4 → S-Adenosyl-L-homocysteine + H+ + Precorrin 5  (cytosol)
   Genes: 1265668.3.2997.peg

32. precorrin-6A reductase, EC 1.3.1.54
   H+ + NADPH + Precorrin 6A → NADP+ + Precorrin 6B  (cytosol)
   Genes: 1265668.3.3000_15.peg

33. precorrin-6Y C5,15-methyltransferase (decarboxylating), EC 2.1.1.132
   2 S-Adenosyl-L-methionine + Precorrin 6B → 2 S-Adenosyl-L-homocysteine + CO2 + 2 H+ + Precorrin 8  (cytosol)
   Genes: 1265668.3.2996_17.peg

34. precorrin-8X methylmutase, EC 5.4.1.2
   H+ + Precorrin 8 → Hydrogenobyrinate  (cytosol)
   Genes: 1265668.3.2993_24.peg

35. Hydrogenobyrinate  <=> Hydrogenobyrinate a,c diamide, EC 6.3.5.9, 6.3.5.11
   2 ATP + 2 L-glutamine + H2O + Hydrogenobyrinate → 2 ADP + 2 L-glutamate + H+ + Hydrogenobyrinate a,c diamide + Diphosphate  (cytosol)
   Genes: 1265668.3.2991_27.peg

36. alpha-ribazole 5-phosphate phosphatase, EC 3.1.3.-
   N1-(5-Phospho-alpha-D-ribosyl)-5,6-dimethylbenzimidazole + H2O → phosphate + N1-(alpha-D-ribosyl)-5,6-dimethylbenzimidazole  (cytosol)
   Genes: SA19_RS14825

Subsystem: Vitamin B12 metabolism